One carbon pool by folate in Naumovozyma castellii (strain ATCC 76901 / CBS 4309 / NBRC 1992 / NRRL Y-12630)
Subsystem of Path2Models BMID000000142509, a genome-scale metabolic model of Naumovozyma castellii (strain ATCC 76901 / CBS 4309 / NBRC 1992 / NRRL Y-12630). It holds 24 reactions and 17 genes.
The model assigns no subsystems; reactions are grouped by the KEGG pathway of their KEGG reaction, so a group may be only a fragment of its pathway. Arrows are two-way because the pipeline did not curate directions.

1. 5,10-Methylenetetrahydrofolate:dUMP C-methyltransferase, EC 2.1.1.45
   (6R)-5,10-methylenetetrahydrofolate + dUMP ⇌ dTMP + dihydrofolate(2-)  (intracellular)
   Genes: NCAS_0G00400

2. 5,6,7,8-tetrahydrofolate:NAD+ oxidoreductase, EC 1.5.1.3
   H(+) + NADH(2-) + dihydrofolate(2-) ⇌ (6S)-5,6,7,8-tetrahydrofolate + NAD(+)  (intracellular)
   Genes: NCAS_0B01500

3. 5,10-methylenetetrahydrofolate:NAD+ oxidoreductase, EC 1.5.1.15, 1.5.1.5
   (6R)-5,10-methylenetetrahydrofolate + NAD(+) ⇌ NADH(2-) + (6R)-5,10-methenyltetrahydrofolate  (intracellular)
   Genes: NCAS_0A03350 or NCAS_0A07290 or NCAS_0I01350

4. R04326, EC 2.1.2.2
   H2O + N(1)-(5-phospho-D-ribosyl)glycinamide(1-) + (6R)-5,10-methenyltetrahydrofolate ⇌ 2 H(+) + N(2)-formyl-N(1)-(5-phospho-D-ribosyl)glycinamide(2-) + (6S)-5,6,7,8-tetrahydrofolate  (intracellular)
   Genes: NCAS_0A12080

5. 10-Formyltetrahydrofolate:5'-phosphoribosylglycinamide formyltransferase, EC 2.1.2.2
   H(+) + N(2)-formyl-N(1)-(5-phospho-D-ribosyl)glycinamide(2-) + (6S)-5,6,7,8-tetrahydrofolate ⇌ 10-formyltetrahydrofolate(2-) + N(1)-(5-phospho-D-ribosyl)glycinamide(1-)  (intracellular)
   Genes: NCAS_0A12080 or NCAS_0A04150 or NCAS_0A07290 or NCAS_0F01880 or NCAS_0I01350

6. 10-Formyltetrahydrofolate:5'-phosphoribosyl-5-amino-4-imidazolecarboxamide formyltransferase, EC 2.1.2.3
   10-formyltetrahydrofolate(2-) + 5-amino-1-(5-phospho-D-ribosyl)imidazole-4-carboxamide(2-) ⇌ 5-formamido-1-(5-phospho-D-ribosyl)imidazole-4-carboxamide(2-) + (6S)-5,6,7,8-tetrahydrofolate  (intracellular)
   Genes: NCAS_0A04150 or NCAS_0F01880 or NCAS_0A07290 or NCAS_0A12080 or NCAS_0I01350

7. 5,10-Methylenetetrahydrofolate:glycine hydroxymethyltransferase, EC 2.1.2.1
   (6R)-5,10-methylenetetrahydrofolate + H2O + glycine ⇌ L-serine + (6S)-5,6,7,8-tetrahydrofolate  (intracellular)
   Genes: NCAS_0B07350 or NCAS_0C03800 or NCAS_0A10410

8. S-aminomethyldihydrolipoylprotein:(6S)-tetrahydrofolate aminomethyltransferase (ammonia-forming), EC 2.1.2.10
   NH4(+) + dihydrolipoylprotein + (6R)-5,10-methylenetetrahydrofolate ⇌ (6S)-5,6,7,8-tetrahydrofolate + S(8)-aminomethyldihydrolipoylprotein  (intracellular)
   Genes: NCAS_0A10410 or NCAS_0B07350 or NCAS_0C03800

9. 5,6,7,8-tetrahydrofolate:NADP+ oxidoreductase, EC 1.5.1.3
   H(+) + dihydrofolate(2-) + NADPH ⇌ NADP(+) + (6S)-5,6,7,8-tetrahydrofolate  (intracellular)
   Genes: NCAS_0B01500

10. dihydrofolate:NADP+ oxidoreductase, EC 1.5.1.3
   H(+) + NADPH + folate ⇌ dihydrofolate(2-) + NADP(+)  (intracellular)
   Genes: NCAS_0B01500

11. dihydrofolate:NAD+ oxidoreductase, EC 1.5.1.3
   H(+) + NADH(2-) + folate ⇌ dihydrofolate(2-) + NAD(+)  (intracellular)
   Genes: NCAS_0B01500

12. 5-methyltetrahydrofolate:NAD+ oxidoreductase, EC 1.5.1.20
   H(+) + NADH(2-) + (6R)-5,10-methylenetetrahydrofolate ⇌ 5-methyltetrahydrofolate(2-) + NAD(+)  (intracellular)
   Genes: NCAS_0C02530 or NCAS_0D03140

13. 5-methyltetrahydrofolate:NADP+ oxidoreductase, EC 1.5.1.20, 1.7.99.5
   H(+) + (6R)-5,10-methylenetetrahydrofolate + NADPH ⇌ 5-methyltetrahydrofolate(2-) + NADP(+)  (intracellular)
   Genes: NCAS_0C02530 or NCAS_0D03140

14. 5-Methyltetrahydrofolate:L-homocysteine S-methyltransferase, EC 2.1.1.13, 2.1.1.14
   L-methionine zwitterion + (6S)-5,6,7,8-tetrahydrofolate ⇌ homocysteine zwitterion + 5-methyltetrahydrofolate(2-)  (intracellular)
   Genes: NCAS_0A14310 or NCAS_0D04940

15. 5-methyltetrahydrofolate:ferredoxin oxidoreductase, EC 1.5.7.1
   2 H(+) + 2 reduced ferredoxin + (6R)-5,10-methylenetetrahydrofolate ⇌ 2 oxidized ferredoxin + 5-methyltetrahydrofolate(2-)  (intracellular)
   Genes: NCAS_0C02530 or NCAS_0D03140

16. 5,10-methylenetetrahydrofolate:NADP+ oxidoreductase, EC 1.5.1.5
   (6R)-5,10-methylenetetrahydrofolate + NADP(+) ⇌ (6R)-5,10-methenyltetrahydrofolate + NADPH  (intracellular)
   Genes: NCAS_0A07290 or NCAS_0I01350 or NCAS_0A03350

17. 5,10-Methenyltetrahydrofolate 5-hydrolase (decyclizing), EC 3.5.4.9, 6.3.4.3
   H2O + (6R)-5,10-methenyltetrahydrofolate ⇌ H(+) + 10-formyltetrahydrofolate(2-)  (intracellular)
   Genes: NCAS_0A07290 or NCAS_0I01350

18. 10-Formyltetrahydrofolate:L-methionyl-tRNA N-formyltransferase, EC 2.1.2.9
   (6S)-5,6,7,8-tetrahydrofolate + N-formylmethionyl-tRNA(fMet) ⇌ 10-formyltetrahydrofolate(2-) + Met-tRNA(Met)  (intracellular)
   Genes: NCAS_0B06820

19. Formate:tetrahydrofolate ligase (ADP-forming), EC 3.5.4.9, 6.3.4.3
   ATP + formate + (6S)-5,6,7,8-tetrahydrofolate ⇌ 10-formyltetrahydrofolate(2-) + ADP + phosphate  (intracellular)
   Genes: NCAS_0A07290 or NCAS_0I01350 or NCAS_0A04150 or NCAS_0A12080 or NCAS_0F01880

20. 5-Formyltetrahydrofolate cyclo-ligase (ADP-forming), EC 6.3.3.2
   H(+) + ATP + 5-Formyltetrahydrofolate ⇌ H(+) + (6R)-5,10-methenyltetrahydrofolate + ADP + phosphate  (intracellular)
   Genes: NCAS_0B07850

21. S-Aminomethyldihydrolipoylprotein:(6S)-tetrahydrofolate aminomethyltransferase (ammonia-forming), EC 2.1.2.10
   H2O + (6R)-5,10-methenyltetrahydrofolate ⇌ H(+) + 5-Formyltetrahydrofolate  (intracellular)
   Genes: NCAS_0A10410

22. 5,6,7,8-tetrahydrofolate:NADP+ oxidoreductase, EC 1.5.1.3
   2 H(+) + 2 NADPH + folate ⇌ 2 NADP(+) + (6S)-5,6,7,8-tetrahydrofolate  (intracellular)
   Genes: NCAS_0B01500

23. 5,6,7,8-tetrahydrofolate:NAD+ oxidoreductase, EC 1.5.1.3
   2 H(+) + 2 NADH(2-) + folate ⇌ (6S)-5,6,7,8-tetrahydrofolate + 2 NAD(+)  (intracellular)
   Genes: NCAS_0B01500

24. 5,10-Methylenetetrahydrofolate:D-alanine 2-hydroxymethyltransferase, EC 2.1.2.7
   D-alanine zwitterion + (6R)-5,10-methylenetetrahydrofolate + H2O ⇌ 2-methylserine zwitterion + (6S)-5,6,7,8-tetrahydrofolate  (intracellular)
   Genes: NCAS_0A10410 or NCAS_0B07350 or NCAS_0C03800

Genes: NCAS_0A12080, NCAS_0A04150, NCAS_0A07290, NCAS_0F01880, NCAS_0I01350, NCAS_0G00400, NCAS_0B07350, NCAS_0C03800, NCAS_0A10410, NCAS_0A03350, NCAS_0B01500, NCAS_0C02530, NCAS_0D03140, NCAS_0B07850, NCAS_0B06820, NCAS_0A14310, NCAS_0D04940